AGORA2 Escherichia coli 99 1775: Valine, leucine, and isoleucine metabolism
Organism: Escherichia coli 99 1775
32 reactions and 37 genes.

- 2 isobutyryl-CoA(4-) + O2 -> 2 2-Methylprop-2-enoyl-CoA + 2 H2O in the cytosol. acyl-CoA dehydrogenase (Isobutiryl-CoA) (EC 1.3.8.1), encoded by BB93_RS22245. MetaNetX MNXR428.
- L-leucine <-> (3R)-beta-Leucine in the cytosol. (2S)-alpha-Leucine 2,3-aminomutase, encoded by BB93_RS11535.
- (R)-2,3-Dihydroxy-3-methylbutanoate -> 3-methyl-2-oxobutanoate + H2O in the cytosol. dihydroxy-acid dehydratase (2,3-dihydroxy-3-methylbutanoate) (EC 4.2.1.9), encoded by 1005438.3.4231.peg. MetaNetX MNXR68691.
- 3-Carboxy-3-hydroxy-4-methylpentanoate + CoA + H+ <-> 3-methyl-2-oxobutanoate + Acetyl-CoA + H2O in the cytosol. 3-methyl-2-oxobutanoate synthase (EC 2.3.3.13, 4.1.3.12), encoded by 1005438.3.60.peg. MetaNetX MNXR3135.
- 2-Oxoglutarate + L-valine <-> 3-methyl-2-oxobutanoate + L-glutamate in the cytosol. Valine Transaminase (EC 2.6.1.42, 2.6.1.6), encoded by 1005438.3.4230_18.peg. KEGG R01214; MetaNetX MNXR96230.
- Pyruvate + L-valine <-> 3-methyl-2-oxobutanoate + L-alanine in the cytosol. Valine-pyruvate aminotransferase, reversible (EC 2.6.1.66), encoded by 1005438.3.3999.peg. MetaNetX MNXR5342.
- 2-Oxoglutarate + L-isoleucine <-> 3-methyl-2-oxopentanoate + L-glutamate in the cytosol. Isoleucine Transaminase (EC 2.6.1.42), encoded by 1005438.3.4230_18.peg. Rhea 24804; KEGG R02199; MetaNetX MNXR96228.
- 3-methyl-2-oxopentanoate + CoA + NAD+ -> 2-methylbutanoyl-CoA(4-) + CO2 + NADH in the cytosol. 2-oxoisovalerate dehydrogenase (acylating; 3-methyl-2-oxopentanoate) (EC 1.2.1.25), no gene assigned. MetaNetX MNXR79602.
- 2 2-methylbutanoyl-CoA(4-) + O2 -> 2 2-methylcrotonoyl-CoA(4-) + 2 H2O in the cytosol. (S)-2-methylbutanoyl-CoA:oxygen 2,3-oxidoreductase (EC 1.3.8.1), encoded by BB93_RS22245. MetaNetX MNXR79601.
- 2-Oxoglutarate + L-leucine <-> 4-methyl-2-oxopentanoate + L-glutamate in the cytosol. Leucine Transaminase (EC 2.6.1.42, 2.6.1.6, 2.6.1.67), encoded by 1005438.3.4230_18.peg. Rhea 18324; KEGG R01090; MetaNetX MNXR96229.
- 4-methyl-2-oxopentanoate + CoA + NAD+ <-> CO2 + Isovaleryl-CoA + NADH in the cytosol. 2-oxoisovalerate dehydrogenase (acylating; 4-methyl-2-oxopentaoate) (EC 1.2.1.25), no gene assigned. MetaNetX MNXR3955.
- 3-hydroxy-2-methylpropanoate + NAD+ -> 2-methyl-3-oxopropanoate + H+ + NADH in the cytosol. 3 hydroxyisobutyrate dehydrogenase (EC 1.1.1.31), encoded by BB93_RS03860 or BB93_RS11050. MetaNetX MNXR2960.
- D-erythro-3-Methylmalate + NAD+ -> 2-Oxobutanoate + CO2 + NADH in the cytosol. (2R,3S)-3-methylmalate:NAD+ oxidoreductase, encoded by 1005438.3.59.peg.
- 2-Oxobutanoate + Hydroxy ethyl Thiamin diphosphate <-> (S)-2-Aceto-2-hydroxybutanoate + Thiamine diphosphate in the cytosol. (S)-2-Aceto-2-hydroxybutanoate pyruvate-lyase (carboxylating) (EC 2.2.1.6), encoded by 1005438.3.4141_7.peg or 1005438.3.4142_6.peg or 1005438.3.4228_6.peg or 1005438.3.4229_7.peg or 1005438.3.64_6.peg or 1005438.3.65_7.peg. MetaNetX MNXR79679.
- (S)-2-Aceto-2-hydroxybutanoate <-> (R)-3-Hydroxy-3-methyl-2-oxopentanoate in the cytosol. (S)-2-Aceto-2-hydroxybutanoate isomerase (EC 1.1.1.86, 5.4.99.3), encoded by (BB93_RS04190 or WP_001301798.1) or (BB93_RS04190 or WP_001301798.1). MetaNetX MNXR76597.
- (R)-2,3-Dihydroxy-3-methylpentanoate + NADP+ <-> (R)-3-Hydroxy-3-methyl-2-oxopentanoate + H+ + NADPH in the cytosol. (R)-2,3-Dihydroxy-3-methylpentanoate:NADP+ oxidoreductase (EC 1.1.1.86), encoded by (BB93_RS04190 or WP_001301798.1) or (WP_001301798.1 or BB93_RS04190). MetaNetX MNXR83171.
- (S)-2-Aceto-2-hydroxybutanoate + H+ + NADPH <-> (R)-2,3-Dihydroxy-3-methylpentanoate + NADP+ in the cytosol. ketol-acid reductoisomerase (2-Acetolactate) (EC 1.1.1.86), encoded by 1005438.3.4234.peg.
- (R)-2,3-Dihydroxy-3-methylpentanoate -> 3-methyl-2-oxopentanoate + H2O in the cytosol. Dihydroxy-acid dehydratase (2,3-dihydroxy-3-methylpentanoate) (EC 4.2.1.9), encoded by 1005438.3.4231.peg. MetaNetX MNXR79704.
- H+ + Pyruvate + Thiamine diphosphate -> CO2 + Hydroxy ethyl Thiamin diphosphate in the cytosol. pyruvatethiamin diphosphate acetaldehydetransferase (EC 2.2.1.6), encoded by ((BB93_RS04655 or WP_001301948.1 or BB93_RS04215 or BB93_RS23255) and (BB93_RS04650 or BB93_RS04220 or BB93_RS23260)) or (WP_000003820.1 or BB93_RS23090) or (WP_000751612.1 or WP_000168421.1). MetaNetX MNXR73600.
- (S)-2-Acetolactate + Thiamine diphosphate <-> Hydroxy ethyl Thiamin diphosphate + Pyruvate in the cytosol. 2-Acetolactate pyruvate-lyase (carboxylating) (EC 2.2.1.6), encoded by 1005438.3.4141_7.peg or 1005438.3.4142_6.peg or 1005438.3.4228_6.peg or 1005438.3.4229_7.peg or 1005438.3.64_6.peg or 1005438.3.65_7.peg. MetaNetX MNXR70454.
- H+ + 2 Pyruvate -> (S)-2-Acetolactate + CO2 in the cytosol. acetolactate synthase (EC 2.2.1.6), encoded by WP_000168421.1 or WP_000751612.1. MetaNetX MNXR68259.
- (S)-2-Acetolactate <-> 2-Oxo-3-hydroxyisovalerate in the cytosol. (S)-2-Acetolactate isomerase (EC 5.4.99.3, 1.1.1.86), encoded by 1005438.3.4234.peg. MetaNetX MNXR74397.
- (R)-2,3-Dihydroxy-3-methylbutanoate + NADP+ <-> 2-Oxo-3-hydroxyisovalerate + H+ + NADPH in the cytosol. ketol-acid reductoisomerase (2,3-dihydroxy-3-methylbutanoate) (EC 1.1.1.86), encoded by 1005438.3.4234.peg. MetaNetX MNXR74267.
- (R)-2,3-Dihydroxy-3-methylbutanoate + NADP+ <-> (S)-2-Acetolactate + H+ + NADPH in the cytosol. ketol-acid reductoisomerase (2,3-dihydroxy-3-methylbutanoate) (EC 1.1.1.86), encoded by 1005438.3.4234.peg. MetaNetX MNXR69294.
- S-Acetyldihydrolipoamide + Thiamine diphosphate -> Hydroxy ethyl Thiamin diphosphate + lipoamide in the cytosol. Lipoamide synthase (EC 1.2.4.1), encoded by BB93_RS23090 or WP_000003820.1. MetaNetX MNXR79609.
- 3-Carboxy-2-hydroxy-4-methylpentanoate + NAD+ <-> 3-Carboxy-4-methyl-2-oxopentanoate + H+ + NADH in the cytosol. 3-isopropylmalate dehydrogenase (EC 1.1.1.85), encoded by 1005438.3.59.peg. MetaNetX MNXR3132.
- 3-Carboxy-4-methyl-2-oxopentanoate + H+ -> 4-methyl-2-oxopentanoate + CO2 in the cytosol. 2-Oxo-4-methyl-3-carboxypentanoate decarboxylation (EC 1.1.1.85), no gene assigned. MetaNetX MNXR3962.
- 3-Carboxy-2-hydroxy-4-methylpentanoate <-> 2-Isopropylmaleate + H2O in the cytosol. 3-isopropylmalate dehydratase (EC 4.2.1.33), encoded by 1005438.3.57_16.peg or 1005438.3.58_15.peg. MetaNetX MNXR3134.
- 2-Isopropylmaleate + H2O <-> 3-Carboxy-3-hydroxy-4-methylpentanoate in the cytosol. 2-isopropylmalate hydratase (EC 4.2.1.33), encoded by 1005438.3.57_16.peg or 1005438.3.58_15.peg. MetaNetX MNXR3133.
- 2-methylacetoacetyl-CoA(4-) + CoA -> Acetyl-CoA + Propanoyl-CoA in the cytosol. 2-Methylacetyl-CoA thiolase (EC 2.3.1.16), encoded by WP_000531969.1 or WP_000438736.1 or BB93_RS03865 or BB93_RS11045. MetaNetX MNXR342.
- H+ + (S)-methylmalonyl-CoA(5-) -> CO2 + Propanoyl-CoA in the cytosol. Methylmalonyl Coenzyme A Decarboxylase (EC 4.1.1.9), encoded by WP_000122080.1 or BB93_RS08365. MetaNetX MNXR74464.
- L-erythro-3-Methylmalyl-CoA <-> H2O + H+ + Mesaconyl-CoA in the cytosol. (2R,3S)-2-methylmalyl-CoA hydro-lyase (2-methylfumaryl-CoA-forming), encoded by BB93_RS03860 or BB93_RS11050.

Genes: BB93_RS04190, WP_001301798.1, 1005438.3.60.peg, 1005438.3.4141_7.peg, 1005438.3.4142_6.peg, 1005438.3.4228_6.peg, 1005438.3.4229_7.peg, 1005438.3.64_6.peg, 1005438.3.65_7.peg, WP_000168421.1, WP_000751612.1, BB93_RS04655, WP_001301948.1, BB93_RS04215, BB93_RS23255, BB93_RS04650, BB93_RS04220, BB93_RS23260, WP_000003820.1, BB93_RS23090, BB93_RS22245, 1005438.3.4234.peg, BB93_RS11535, 1005438.3.4231.peg, BB93_RS03860, BB93_RS11050, 1005438.3.4230_18.peg, 1005438.3.59.peg, 1005438.3.57_16.peg, 1005438.3.58_15.peg, WP_000531969.1, WP_000438736.1, BB93_RS03865, BB93_RS11045, WP_000122080.1, BB93_RS08365, 1005438.3.3999.peg